Linoleic acid metabolism in Agrobacterium sp. (strain H13-3)
Subsystem of Path2Models BMID000000141039, a genome-scale metabolic model of Agrobacterium sp. (strain H13-3). It holds 1 reaction and 2 genes.
The model assigns no subsystems; reactions are grouped by the KEGG pathway of their KEGG reaction, so a group may be only a fragment of its pathway. Arrows are two-way because the pipeline did not curate directions.

1. Linoleoyl-CoA,hydrogen-donor:oxygen oxidoreductase, EC 1.14.19.-, 1.14.19.3
   2 H2O + gamma-linolenate + an oxidized electron acceptor ⇌ AH2 + linoleate + dioxygen  (intracellular)
   Genes: MetaCyc_GH59_3966_MONOMER or MetaCyc_GH59_4397_MONOMER
   KEGG R07063